One subsystem of Accumulibacter_sp__SK-11_SEED_model (sandialabs/RetSynth), a genome-scale metabolic model of an organism or community that the file does not name: 15 reactions and 16 genes.
The model file names no subsystems; reactions are grouped by the subsystem or pathway that their identifiers have in BiGG, VMH, KEGG or MetaCyc, so a group may be only a fragment of its pathway.

1. Phosphoenolpyruvate:D-erythrose-4-phosphate, EC 2.5.1.54
   D-Erythrose4-phosphate + H2O + Phosphoenolpyruvate -> DAHP + H+ + Phosphate  (cytosol_0)
   Genes: unknown gene and (kb|g.215461.CDS.2026 or kb|g.215461.CDS.2265) and unknown gene

2. 2-Dehydro-3-deoxy-D-arabino-heptonate 7-phosphate phosphate-lyase, EC 4.6.1.3
   DAHP -> H+ + 5-Dehydroquinate + Phosphate  (cytosol_0)
   Genes: kb|g.215461.CDS.510

3. 3-Dehydroquinate hydro-lyase, EC 4.2.1.10
   5-Dehydroquinate -> H2O + 3-Dehydroshikimate  (cytosol_0)
   Genes: kb|g.215461.CDS.1346

4. Shikimate:NADP+ 5-oxidoreductase, EC 1.1.1.25
   NADP + Shikimate <-> H+ + 3-Dehydroshikimate + NADPH  (cytosol_0)
   Genes: kb|g.215461.CDS.676

5. L-Aspartate:2-oxoglutarate aminotransferase, EC 2.6.1.78
   Pretyrosine + Oxaloacetate <-> Prephenate + L-Aspartate  (cytosol_0)
   Genes: kb|g.215461.CDS.3706

6. Prephenate hydro-lyase (decarboxylating), EC 4.2.1.91
   Prephenate + H+ -> H2O + CO2 + Phenylpyruvate  (cytosol_0)
   Genes: kb|g.215461.CDS.1544

7. 5-O-(1-Carboxyvinyl)-3-phosphoshikimate phosphate-lyase, EC 4.2.3.5
   5-O--1-Carboxyvinyl-3-phosphoshikimate -> H+ + Phosphate + Chorismate  (cytosol_0)
   Genes: kb|g.215461.CDS.3451

8. Chorismate pyruvate-lyase (amino-accepting), EC 4.1.3.27
   NH3 + Chorismate -> H+ + Pyruvate + H2O + Anthranilate  (cytosol_0)
   Genes: kb|g.215461.CDS.3283 and kb|g.215461.CDS.3387

9. N-(5-Phospho-D-ribosyl)anthranilate:pyrophosphate, EC 2.4.2.18
   Anthranilate + PRPP -> N-5-phosphoribosyl-anthranilate + PPi  (cytosol_0)
   Genes: kb|g.215461.CDS.3369

10. N-(5-Phospho-beta-D-ribosyl)anthranilate ketol-isomerase, EC 5.3.1.24
   N-5-phosphoribosyl-anthranilate <-> 1-(2-carboxyphenylamino)-1-deoxyribulose 5-phosphate  (cytosol_0)
   Genes: kb|g.215461.CDS.271

11. 1-(2-Carboxyphenylamino)-1-deoxy-D-ribulose-5-phosphate, EC 4.1.1.48
   H+ + 1-(2-carboxyphenylamino)-1-deoxyribulose 5-phosphate -> Indoleglycerol phosphate + H2O + CO2  (cytosol_0)
   Genes: kb|g.215461.CDS.3194

12. (1S,2R)-1-C-(indol-3-yl)glycerol 3-phosphate, EC 4.2.1.20
   Indoleglycerol phosphate <-> Glyceraldehyde3-phosphate + indol  (cytosol_0)
   Genes: kb|g.215461.CDS.145 and kb|g.215461.CDS.402

13. L-Serine hydro-lyase (adding indoleglycerol-phosphate), EC 4.2.1.20
   indol + L-Serine -> L-Tryptophan + H2O  (cytosol_0)
   Genes: kb|g.215461.CDS.145 and kb|g.215461.CDS.402

14. Chorismate pyruvate-lyase (amino-accepting), EC 4.1.3.27
   L-Glutamine + Chorismate -> H+ + Pyruvate + L-Glutamate + Anthranilate  (cytosol_0)
   Genes: kb|g.215461.CDS.3283 and kb|g.215461.CDS.3387

15. ATP:shikimate 3-phosphotransferase, EC 2.7.1.71
   ATP + Shikimate <-> 3-phosphoshikimate + ADP  (cytosol_0)
   Genes: kb|g.215461.CDS.478

Genes: kb|g.215461.CDS.510, kb|g.215461.CDS.2026, kb|g.215461.CDS.2265, kb|g.215461.CDS.145, kb|g.215461.CDS.402, kb|g.215461.CDS.3194, kb|g.215461.CDS.1346, kb|g.215461.CDS.3706, kb|g.215461.CDS.1544, kb|g.215461.CDS.3283, kb|g.215461.CDS.3387, kb|g.215461.CDS.3451, kb|g.215461.CDS.478, kb|g.215461.CDS.271, kb|g.215461.CDS.676, kb|g.215461.CDS.3369

Subsystem: Phenylalanine, tyrosine and tryptophan biosynthesis